One subsystem of EMBL GEMs Enterococcus dispar ATCC 51266, a genome-scale metabolic model of Enterococcus dispar ATCC 51266: 7 reactions and 6 genes.
The model file names no subsystems; reactions are grouped by the subsystem or pathway that their identifiers have in BiGG, VMH, KEGG or MetaCyc, so a group may be only a fragment of its pathway.

- FADH2 + Fumarate → FAD + Succinate in the cytosol. FRD (EC 1.3.5.1), no gene assigned.
- Fumarate + H2O ⇌ L-Malate in the cytosol. Fumarase (EC 4.2.1.2), no gene assigned.
- Citrate ⇌ Isocitrate in the cytosol. Aconitase (EC 4.2.1.3), encoded by acnA.
- Isocitrate + NADP+ ⇌ 2-Oxoglutarate + CO2 + NADPH in the cytosol. Isocitrate dehydrogenase (NADP) (EC 1.1.1.42), encoded by icd.
- 2-Oxoglutarate + CoA + Ferredoxin (oxidized form 4:2) → CO2 + H+ + Succinyl-CoA + Ferredoxin (reduced form 4:2) in the cytosol. Ferredoxin oxidoreductase, no gene assigned.
- Citrate → Acetate + Oxaloacetate in the cytosol. Citrate lyase (EC 4.1.3.6), encoded by citD and citE and citF.
- Acetyl-CoA + H2O + Oxaloacetate → Citrate + CoA + H+ in the cytosol. Citrate synthase (EC 2.3.3.3), encoded by RK01_RS06355.

Genes: acnA, citD, citE, citF, RK01_RS06355, icd

Subsystem: Citric Acid Cycle